bin23.mdl (vicru93/Community-scale-metabolic-modelling-in-AD): Porphyrin and chlorophyll metabolism
Organism: an organism or community that the file does not name
15 reactions.
The model file names no subsystems; reactions are grouped by the subsystem or pathway that their identifiers have in BiGG, VMH, KEGG or MetaCyc, so a group may be only a fragment of its pathway.

reaction | equation | compartment | EC | gene rule | PMID
5-aminolevulinate hydro-lyase (adding 5-aminolevulinate and cyclizing; porphobilinogen-forming) | 2 5-Aminolevulinate -> 2 H2O + H+ + Porphobilinogen | cytosol | 4.2.1.24 | - | -
porphobilinogen:(4-[2-carboxyethyl]-3-[carboxymethyl]pyrrol-2-yl)methyltransferase (hydrolysing) | 4 Porphobilinogen + H2O -> Hydroxymethylbilane + 4 NH3 | cytosol | 2.5.1.61, 4.3.1.8 | - | -
Hydroxymethylbilane hydro-lyase(cyclizing) | Hydroxymethylbilane -> UroporphyrinogenIII + H2O | cytosol | 4.2.1.75 | - | -
S-Adenosyl-L-methionine:uroporphyrin-III C-methyltransferase | 2 S-Adenosyl-L-methionine + UroporphyrinogenIII -> 2 S-Adenosyl-homocysteine + H+ + Precorrin 2 | cytosol | 2.1.1.107 | - | -
S-Adenosyl-L-methionine:uroporphyrin-III C-methyltransferase | Precorrin 2 + NAD -> Sirohydrochlorin + NADH + 2 H+ | cytosol | 1.3.1.76 | - | -
S-Adenosyl-L-methionine:uroporphyrin-III C-methyltransferase | Sirohydrochlorin + Fe2+ -> 2 H+ + Siroheme | cytosol | 4.99.1.4 | - | -
Uroporphyrinogen-III carboxy-lyase | 4 H+ + UroporphyrinogenIII -> 4 CO2 + CoproporphyrinogenIII | cytosol | 4.1.1.37 | - | -
coproporphyrinogen-III:S-adenosyl-L-methionine oxidoreductase(decarboxylating) | CoproporphyrinogenIII + 2 S-Adenosyl-L-methionine -> 2 CO2 + 2 L-Methionine + ProtoporphyrinogenIX + 2 5'-Deoxyadenosine | cytosol | 1.3.99.22, 1.3.98.3 | - | -
ATP:cobinamide Cobeta-adenosyltransferase | ATP + H+ + Cobinamide -> Triphosphate + Adenosyl cobinamide | cytosol | 2.5.1.17 | - | -
rxn04413 | Adenosyl cobinamide + GTP -> GDP + H+ + Adenosyl cobinamide phosphate | cytosol | 2.7.1.156 | - | -
Adenosyl cobinamide phosphate guanyltransferase | Adenosyl cobinamide phosphate + GTP -> Adenosylcobinamide-GDP + PPi + H+ | cytosol | 2.7.7.62 | - | -
Adenosylcobalamin 5'-phosphate synthase | alpha-Ribazole + Adenosylcobinamide-GDP -> GMP + H+ + Calomide | cytosol | 2.7.8.26 | - | -
Nicotinate-nucleotide:dimethylbenzimidazole phospho-D-ribosyltransferase | Nicotinate ribonucleotide + Dimethylbenzimidazole -> Niacin + H+ + alpha-Ribazole 5'-phosphate | cytosol | 2.4.2.21 | - | -
alpha-ribazole 5-phosphate phosphatase | alpha-Ribazole 5'-phosphate + H2O -> alpha-Ribazole + Phosphate | cytosol | 3.1.3.73 | - | -
protoheme ferro-lyase (protoporphyrin-forming) | Protoporphyrin + Fe2+ -> Heme + 2 H+ | cytosol | 4.99.1.1 | - | -